Shewanella_baltica_A7_bc53_testmultiplegenomes (TheMEMOLab/SalmonMicrobialGenomeAtlas_SMGA): Cell wall biosynthesis
Organism: Shewanella baltica
33 reactions and 32 genes.

1. N-Acetyl-D-glucosamine(anhydrous)N-Acetylmuramyl-tripeptide amidase
   N-Acetyl-D-glucosamine(anhydrous)N-Acetylmuramyl-tripeptide + H2O -> L-alanine-D-glutamate-meso-2,6-diaminoheptanedioate + N-Acetyl-D-glucosamine(anhydrous)N-Acetylmuramic acid  (cytosol)
   Genes: Shewanella_baltica_A7_bc53__testmultiplegenomes.RAST.CDS.4402 or (Shewanella_baltica_A7_bc53__testmultiplegenomes.RAST.CDS.634 or Shewanella_baltica_A7_bc53__testmultiplegenomes.RAST.CDS.633)

2. apolipoprotein N-acyltransferase (phosphatidylethanolamine, periplasm)
   applipoprotein + phosphatidylethanolamine (dihexadecanoyl, n-C16:0) <-> 2-Acyl-sn-glycero-3-phosphoethanolamine (n-C16:0) + H+ + Lipoprotein  (cytosol)
   Genes: Shewanella_baltica_A7_bc53__testmultiplegenomes.RAST.CDS.1107

3. apolipoprotein N-acyltransferase (phosphatidylglycerol, periplasm)
   applipoprotein + Phosphatidylglycerol (dihexadecanoyl, n-C16:0) <-> 2-Acyl-sn-glycero-3-phosphoglycerol (n-C16:0) + H+ + Lipoprotein  (cytosol)
   Genes: Shewanella_baltica_A7_bc53__testmultiplegenomes.RAST.CDS.1107

4. anhydrous-N-Acetylmuramyl-tripeptide amidase
   1,6-anhydrous-N-Acetylmuramyl-tripeptide + H2O -> L-alanine-D-glutamate-meso-2,6-diaminoheptanedioate + 1,6-anhydrous-N-Acetylmuramate  (cytosol)
   Genes: Shewanella_baltica_A7_bc53__testmultiplegenomes.RAST.CDS.4402 or (Shewanella_baltica_A7_bc53__testmultiplegenomes.RAST.CDS.634 or Shewanella_baltica_A7_bc53__testmultiplegenomes.RAST.CDS.633)

5. 1,6-anhydrous-N-Acetylmuramate kinase
   1,6-anhydrous-N-Acetylmuramate + ATP + H2O -> N-acetylmuramate 6-phosphate + ADP + H+  (cytosol)
   Genes: Shewanella_baltica_A7_bc53__testmultiplegenomes.RAST.CDS.3538

6. anhydrous-N-Acetylmuramyl-tetrapeptide amidase
   1,6-anhydrous-N-Acetylmuramyl-tetrapeptide + H2O -> L-alanine-D-glutamate-meso-2,6-diaminoheptanedioate-D-alanine + 1,6-anhydrous-N-Acetylmuramate  (cytosol)
   Genes: Shewanella_baltica_A7_bc53__testmultiplegenomes.RAST.CDS.4402 or (Shewanella_baltica_A7_bc53__testmultiplegenomes.RAST.CDS.633 or Shewanella_baltica_A7_bc53__testmultiplegenomes.RAST.CDS.634)

7. UDP-N-acetylmuramate:L-alanyl-gamma-D-glutamyl-meso-diaminopimelate-D-alanine ligase
   L-alanine-D-glutamate-meso-2,6-diaminoheptanedioate-D-alanine + ATP + UDP-N-acetylmuramate -> ADP + H+ + phosphate + UDP-N-acetylmuramoyl-L-alanyl-D-gamma-glutamyl-meso-2,6-diaminopimelate-D-alanine  (cytosol)
   Genes: Shewanella_baltica_A7_bc53__testmultiplegenomes.RAST.CDS.840

8. glucosamine-1-phosphate N-acetyltransferase, EC 2.3.1.157, 2.3.1.4
   Acetyl-CoA + D-Glucosamine 1-phosphate -> N-Acetyl-D-glucosamine 1-phosphate + CoA + H+  (cytosol)
   Genes: Shewanella_baltica_A7_bc53__testmultiplegenomes.RAST.CDS.4880 and Shewanella_baltica_A7_bc53__testmultiplegenomes.RAST.CDS.4880

9. glutamine synthetase (uaaAgld), EC 6.3.1.2
   ATP + Ammonium + Undecaprenyl-diphospho-N-acetylmuramoyl-(N-acetylglucosamine)-L-alanyl-D-glutamyl-L-lysyl-D-alanyl-D-alanine -> ADP + H+ + phosphate + Undecaprenyl-diphospho-N-acetylmuramoyl-(N-acetylglucosamine)-L-alanyl-D-glutaminyl-L-lysyl-D-alanyl-D-alanine  (cytosol)
   Genes: Shewanella_baltica_A7_bc53__testmultiplegenomes.RAST.CDS.2616 or Shewanella_baltica_A7_bc53__testmultiplegenomes.RAST.CDS.342

10. Hexadecanoyl(palmitoyl)-glycerol-3-phosphate O-acyltransferase
   Glycerol 3-phosphate + fa6coa,Iso-C16:0 CoA Isohexadecanoyl-CoA <-> 1-hexadecanoyl-sn-glycerol 3-phosphate + CoA  (cytosol)
   Genes: Shewanella_baltica_A7_bc53__testmultiplegenomes.RAST.CDS.4665

11. murein D,D-carboxypeptidase (murein5px4p) (periplasm)
   H2O + two disacharide linked murein units, pentapeptide crosslinked tetrapeptide (A2pm->D-ala) (middle of chain) <-> D-alanine + two disacharide linked murein units, tetrapeptide corsslinked tetrapeptide (A2pm->D-ala) (middle of chain)  (cytosol)
   Genes: Shewanella_baltica_A7_bc53__testmultiplegenomes.RAST.CDS.2353 or Shewanella_baltica_A7_bc53__testmultiplegenomes.RAST.CDS.1092

12. murein D,D-carboxypeptidase (murein5p4p) (periplasm)
   H2O + two linked disacharide pentapeptide and tetrapeptide murein units (uncrosslinked, middle of chain) <-> D-alanine + two linked disacharide tetrapeptide murein units (uncrosslinked, middle of chain)  (cytosol)
   Genes: Shewanella_baltica_A7_bc53__testmultiplegenomes.RAST.CDS.2353 or Shewanella_baltica_A7_bc53__testmultiplegenomes.RAST.CDS.1092

13. murein D,D-endopeptidase (murein4px4px4p) (periplasm)
   H2O + three disacharide linked murein units (tetrapeptide crosslinked tetrapeptide (A2pm->D-ala) & tetrapeptide corsslinked tetrapepti... <Preview truncated at 128 characters> <-> three disacharide linked murein units (tetrapeptide crosslinked tetrapeptide (A2pm->D-ala), one uncrosslinked tetrapaptide) (mid... <Preview truncated at 128 characters>  (cytosol)
   Genes: Shewanella_baltica_A7_bc53__testmultiplegenomes.RAST.CDS.2353 or Shewanella_baltica_A7_bc53__testmultiplegenomes.RAST.CDS.1092

14. phosphoglucosamine mutase, EC 5.4.2.10
   D-Glucosamine 1-phosphate <-> D-Glucosamine 6-phosphate  (cytosol)
   Genes: Shewanella_baltica_A7_bc53__testmultiplegenomes.RAST.CDS.1640 or Shewanella_baltica_A7_bc53__testmultiplegenomes.RAST.CDS.1191

15. Stearoyl-glycerol-3-phosphate O-acyltransferase
   Glycerol 3-phosphate + Stearoyl-CoA (n-C18:0CoA) -> 1-octadecanoyl-sn-glycerol 3-phosphate + CoA  (cytosol)
   Genes: Shewanella_baltica_A7_bc53__testmultiplegenomes.RAST.CDS.4665

16. Tetradecanoyl-CoA(myristoyl)-glycerol-3-phosphate O-acyltransferase
   Glycerol 3-phosphate + Tetradecanoyl-CoA (n-C14:0CoA) <-> 1-tetradecanoyl-sn-glycerol 3-phosphate + CoA  (cytosol)
   Genes: Shewanella_baltica_A7_bc53__testmultiplegenomes.RAST.CDS.4665

17. DTDP-4-Dehydrorhamnose 3, 5-Epimerase, EC 5.1.3.13
   dTDP-4-dehydro-6-deoxy-alpha-D-glucose(2-) -> dTDP-4-dehydro-6-deoxy-L-mannose(2-)  (cytosol)
   Genes: Shewanella_baltica_A7_bc53__testmultiplegenomes.RAST.CDS.1646 or Shewanella_baltica_A7_bc53__testmultiplegenomes.RAST.CDS.4843 or Shewanella_baltica_A7_bc53__testmultiplegenomes.RAST.CDS.1635

18. dTDP-6-deoxy-L-mannose:NADP+ 4-oxidoreductase
   GDP-L-rhamnose + NADP+ <-> GDP-4-oxo-L-rhamnose + H+ + NADPH  (cytosol)
   Genes: Shewanella_baltica_A7_bc53__testmultiplegenomes.RAST.CDS.4361 or Shewanella_baltica_A7_bc53__testmultiplegenomes.RAST.CDS.4844 or Shewanella_baltica_A7_bc53__testmultiplegenomes.RAST.CDS.1634 or Shewanella_baltica_A7_bc53__testmultiplegenomes.RAST.CDS.3247

19. UDP-N-acetylmuramoyl-L-alanyl-D-glutamyl-L-lysine:alanyl-D-alanine
   D-Alanyl-D-alanine + ATP + UDP-N-acetylmuramoyl-L-alanyl-gamma-D-glutamyl-L-lysine <-> ADP + H+ + phosphate + UDP-N-acetylmuramoyl-L-alanyl-gamma-D-glutamyl-L-lysyl-D-alanyl-D-alanine  (cytosol)
   Genes: Shewanella_baltica_A7_bc53__testmultiplegenomes.RAST.CDS.446

20. phospho-N-acetylmuramoyl-pentapeptide-transferase (gamma-glutamate), EC 2.7.8.13
   UDP-N-acetylmuramoyl-L-alanyl-gamma-D-glutamyl-L-lysyl-D-alanyl-D-alanine + Undecaprenyl phosphate -> Undecaprenyl-diphospho-N-acetylmuramoyl-L-alanyl-gamma-D-glutamyl-L-lysyl-D-alanyl-D-alanine + UMP  (cytosol)
   Genes: Shewanella_baltica_A7_bc53__testmultiplegenomes.RAST.CDS.447

21. UDP-N-acetylglucosamine-N-acetylmuramyl-(pentapeptide)pyrophosphoryl-undecaprenol N-acetylglucosamine transferase, EC 2.4.1.227
   Undecaprenyl-diphospho-N-acetylmuramoyl-L-alanyl-gamma-D-glutamyl-L-lysyl-D-alanyl-D-alanine + UDP-N-acetyl-alpha-D-glucosamine(2-) -> H+ + Undecaprenyl-diphospho-N-acetylmuramoyl-(N-acetylglucosamine)-L-alanyl-gamma-D-glutamyl-L-lysyl-D-alanyl-D-alanine + UDP  (cytosol)
   Genes: Shewanella_baltica_A7_bc53__testmultiplegenomes.RAST.CDS.450

22. glutamine synthetase (uaaGgla), EC 6.3.1.2, 6.3.5.-
   ATP + Ammonium + Undecaprenyl-diphospho-N-acetylmuramoyl-(N-acetylglucosamine)-L-alanyl-gamma-D-glutamyl-L-lysyl-D-alanyl-D-alanine -> ADP + H+ + phosphate + Undecaprenyl-diphospho-N-acetylmuramoyl-(N-acetylglucosamine)-L-alanyl-D-isoglutaminyl-L-lysyl-D-alanyl-D-alanine  (cytosol)
   Genes: Shewanella_baltica_A7_bc53__testmultiplegenomes.RAST.CDS.2616 or Shewanella_baltica_A7_bc53__testmultiplegenomes.RAST.CDS.342

23. UDP-N-acetylenolpyruvoylglucosamine reductase, EC 1.3.1.98
   H+ + NADPH + UDP-N-acetyl-3-O-(1-carboxyvinyl)-D-glucosamine -> NADP+ + UDP-N-acetylmuramate  (cytosol)
   Genes: Shewanella_baltica_A7_bc53__testmultiplegenomes.RAST.CDS.205

24. UDP-N-acetylmuramoyl-L-alanine synthetase, EC 6.3.2.8
   L-alanine + ATP + UDP-N-acetylmuramate -> ADP + H+ + phosphate + UDP-N-acetylmuramoyl-L-alanine  (cytosol)
   Genes: Shewanella_baltica_A7_bc53__testmultiplegenomes.RAST.CDS.451

25. UDP-N-acetylmuramoyl-L-alanyl-D-glutamate synthetase, EC 6.3.2.9
   ATP + D-Glutamate + UDP-N-acetylmuramoyl-L-alanine -> ADP + H+ + phosphate + UDP-N-acetylmuramoyl-L-alanyl-D-glutamate  (cytosol)
   Genes: Shewanella_baltica_A7_bc53__testmultiplegenomes.RAST.CDS.448

26. UDP-N-acetylmuramoyl-L-alanyl-D-glutamyl-meso-2,6-diaminopimelate synthetase, EC 6.3.2.13
   meso-2,6-Diaminoheptanedioate + ATP + UDP-N-acetylmuramoyl-L-alanyl-D-glutamate -> ADP + H+ + phosphate + UDP-N-acetylmuramoyl-L-alanyl-D-gamma-glutamyl-meso-2,6-diaminopimelate  (cytosol)
   Genes: Shewanella_baltica_A7_bc53__testmultiplegenomes.RAST.CDS.445

27. UDP-N-acetylmuramoyl-L-alanyl-D-glutamyl-meso-2,6-diaminopimeloyl-D-alanyl-D-alanine synthetase, EC 6.3.2.10
   D-Alanyl-D-alanine + ATP + UDP-N-acetylmuramoyl-L-alanyl-D-gamma-glutamyl-meso-2,6-diaminopimelate -> ADP + H+ + phosphate + UDP-N-acetylmuramoyl-L-alanyl-D-glutamyl-meso-2,6-diaminopimeloyl-D-alanyl-D-alanine  (cytosol)
   Genes: Shewanella_baltica_A7_bc53__testmultiplegenomes.RAST.CDS.446

28. phospho-N-acetylmuramoyl-pentapeptide-transferase (meso-2,6-diaminopimelate), EC 2.7.8.13
   Undecaprenyl phosphate + UDP-N-acetylmuramoyl-L-alanyl-D-glutamyl-meso-2,6-diaminopimeloyl-D-alanyl-D-alanine -> Undecaprenyl-diphospho-N-acetylmuramoyl-L-alanyl-D-glutamyl-meso-2,6-diaminopimeloyl-D-alanyl-D-alanine + UMP  (cytosol)
   Genes: Shewanella_baltica_A7_bc53__testmultiplegenomes.RAST.CDS.447

29. UDP-N-acetylglucosamine-N-acetylmuramyl-(pentapeptide)pyrophosphoryl-undecaprenol N-acetylglucosamine transferase, EC 2.4.1.227
   UDP-N-acetyl-alpha-D-glucosamine(2-) + Undecaprenyl-diphospho-N-acetylmuramoyl-L-alanyl-D-glutamyl-meso-2,6-diaminopimeloyl-D-alanyl-D-alanine -> H+ + Undecaprenyl-diphospho-N-acetylmuramoyl-(N-acetylglucosamine)-L-ala-D-glu-meso-2,6-diaminopimeloyl-D-ala-D-ala + UDP  (cytosol)
   Genes: Shewanella_baltica_A7_bc53__testmultiplegenomes.RAST.CDS.450

30. glutamine synthetase (uaagmda), EC 6.3.1.2
   ATP + Ammonium + Undecaprenyl-diphospho-N-acetylmuramoyl-(N-acetylglucosamine)-L-ala-D-glu-meso-2,6-diaminopimeloyl-D-ala-D-ala -> ADP + H+ + phosphate + Undecaprenyl-diphospho-N-acetylmuramoyl-(N-acetylglucosamine)-L-alanyl-D-glutaminyl-meso-2,6-diaminopimeloyl-D-alanyl-D-alanine  (cytosol)
   Genes: Shewanella_baltica_A7_bc53__testmultiplegenomes.RAST.CDS.2616 or Shewanella_baltica_A7_bc53__testmultiplegenomes.RAST.CDS.342

31. Peptidoglycan subunit synthesis
   Peptidoglycan polymer (n-1 subunits) + H+ + Undecaprenyl-diphospho-N-acetylmuramoyl-(N-acetylglucosamine)-L-ala-D-glu-meso-2,6-diaminopimeloyl-D-ala-D-ala -> Peptidoglycan polymer (n subunits) + CO2 + Undecaprenyl diphosphate  (cytosol)
   Genes: Shewanella_baltica_A7_bc53__testmultiplegenomes.RAST.CDS.4565 or Shewanella_baltica_A7_bc53__testmultiplegenomes.RAST.CDS.664

32. undecaprenyl-diphosphatase
   H2O + Undecaprenyl diphosphate -> H+ + phosphate + Undecaprenyl phosphate  (cytosol)
   Genes: Shewanella_baltica_A7_bc53__testmultiplegenomes.RAST.CDS.3557

33. URFGTT, EC 2.1.1.163, 2.1.1.201
   2-Octaprenyl-6-methoxy-1,4-benzoquinone + S-Adenosyl-L-methionine -> 2-Octaprenyl-3-methyl-6-methoxy-1,4-benzoquinone + S-Adenosyl-L-homocysteine + H+  (cytosol)
   Genes: Shewanella_baltica_A7_bc53__testmultiplegenomes.RAST.CDS.4381

Genes: Shewanella_baltica_A7_bc53__testmultiplegenomes.RAST.CDS.4402, Shewanella_baltica_A7_bc53__testmultiplegenomes.RAST.CDS.634, Shewanella_baltica_A7_bc53__testmultiplegenomes.RAST.CDS.633, Shewanella_baltica_A7_bc53__testmultiplegenomes.RAST.CDS.1107, Shewanella_baltica_A7_bc53__testmultiplegenomes.RAST.CDS.3538, Shewanella_baltica_A7_bc53__testmultiplegenomes.RAST.CDS.4880, Shewanella_baltica_A7_bc53__testmultiplegenomes.RAST.CDS.2616, Shewanella_baltica_A7_bc53__testmultiplegenomes.RAST.CDS.342, Shewanella_baltica_A7_bc53__testmultiplegenomes.RAST.CDS.4665, Shewanella_baltica_A7_bc53__testmultiplegenomes.RAST.CDS.2353, Shewanella_baltica_A7_bc53__testmultiplegenomes.RAST.CDS.1092, Shewanella_baltica_A7_bc53__testmultiplegenomes.RAST.CDS.447, Shewanella_baltica_A7_bc53__testmultiplegenomes.RAST.CDS.4565, Shewanella_baltica_A7_bc53__testmultiplegenomes.RAST.CDS.664, Shewanella_baltica_A7_bc53__testmultiplegenomes.RAST.CDS.1640, Shewanella_baltica_A7_bc53__testmultiplegenomes.RAST.CDS.1191, Shewanella_baltica_A7_bc53__testmultiplegenomes.RAST.CDS.1646, Shewanella_baltica_A7_bc53__testmultiplegenomes.RAST.CDS.4843, Shewanella_baltica_A7_bc53__testmultiplegenomes.RAST.CDS.1635, Shewanella_baltica_A7_bc53__testmultiplegenomes.RAST.CDS.4361, Shewanella_baltica_A7_bc53__testmultiplegenomes.RAST.CDS.4844, Shewanella_baltica_A7_bc53__testmultiplegenomes.RAST.CDS.1634, Shewanella_baltica_A7_bc53__testmultiplegenomes.RAST.CDS.3247, Shewanella_baltica_A7_bc53__testmultiplegenomes.RAST.CDS.445, Shewanella_baltica_A7_bc53__testmultiplegenomes.RAST.CDS.446, Shewanella_baltica_A7_bc53__testmultiplegenomes.RAST.CDS.450, Shewanella_baltica_A7_bc53__testmultiplegenomes.RAST.CDS.448, Shewanella_baltica_A7_bc53__testmultiplegenomes.RAST.CDS.451, Shewanella_baltica_A7_bc53__testmultiplegenomes.RAST.CDS.205, Shewanella_baltica_A7_bc53__testmultiplegenomes.RAST.CDS.3557, Shewanella_baltica_A7_bc53__testmultiplegenomes.RAST.CDS.840, Shewanella_baltica_A7_bc53__testmultiplegenomes.RAST.CDS.4381